# Polyketide sugar unit biosynthesis - Bacillus subtilis subsp. subtilis 6051-HGW
KEGG pathway bsh00523
Organism: Bacillus subtilis subsp. subtilis 6051-HGW (Prokaryotes > Bacteria > Bacilli > Bacillus)
Derived from the reference map by orthology, which does not show that the pathway is active here.
Class: Metabolism > Metabolism of terpenoids and polyketides

dTDP-L-Rha biosynthesis, Glc-1P => dTDP-L-Rha (module M00793, complete in this genome):
(1) D-Glucose 1-phosphate => dTDP-glucose. dTTP + D-Glucose 1-phosphate <=> Diphosphate + dTDP-glucose (R02328, EC 2.7.7.24). Catalysed by glucose-1-phosphate thymidylyltransferase: spsI (BSU6051_37840).
(2) dTDP-glucose => dTDP-4-oxo-6-deoxy-D-glucose. dTDP-glucose <=> dTDP-4-oxo-6-deoxy-D-glucose + H2O (R06513, EC 4.2.1.46). Catalysed by dTDP-glucose 4,6-dehydratase: spsJ (BSU6051_37830).
(3) dTDP-4-oxo-6-deoxy-D-glucose <=> dTDP-4-dehydro-beta-L-rhamnose (R06514, EC 5.1.3.13). Catalysed by dTDP-4-dehydrorhamnose 3,5-epimerase: spsL (BSU6051_37810).
(4) dTDP-4-dehydro-beta-L-rhamnose => dTDP-L-rhamnose. dTDP-L-rhamnose + NADP+ <=> dTDP-4-dehydro-beta-L-rhamnose + NADPH + H+ (R02777, EC 1.1.1.133). Catalysed by dTDP-4-dehydrorhamnose reductase: spsK (BSU6051_37820).

Modules complete in this genome:
dTDP-L-Rha biosynthesis, Glc-1P => dTDP-L-Rha (M00793)
